A KEGG organism pathway
Organism: Plantactinospora sp. BC1 (Prokaryotes > Bacteria > Actinomycetota > Plantactinospora)
Genes are placed on KEGG's reference pathway by orthology. The organism may not use every step.

[Reactions]
- Propanoyl-CoA <=> Propenoyl-CoA. Propanoyl-CoA + Oxygen <=> Propenoyl-CoA + Hydrogen peroxide (R12356, EC 1.3.3.6). Catalysed by acyl-CoA oxidase: C6361_34360.
- Propenoyl-CoA <=> 3-Hydroxypropionyl-CoA. 3-Hydroxypropionyl-CoA <=> Propenoyl-CoA + H2O (R03045, EC 4.2.1.17). Catalysed by enoyl-CoA hydratase: C6361_25770.
- 3-Oxopropanoate => Acetyl-CoA. 3-Oxopropanoate + CoA + NAD+ <=> Acetyl-CoA + CO2 + NADH + H+ (R00705, EC 1.2.1.18, 1.2.1.27). Catalysed by malonate-semialdehyde dehydrogenase (acetylating) / methylmalonate-semialdehyde dehydrogenase: mmsA (C6361_02715).
- 3-Oxopropanoate => Acetyl-CoA. 3-Oxopropanoate + CoA + NADP+ <=> Acetyl-CoA + CO2 + NADPH + H+ (R00706, EC 1.2.1.18). Catalysed by malonate-semialdehyde dehydrogenase (acetylating) / methylmalonate-semialdehyde dehydrogenase: mmsA.
- Propanoyl-CoA => (S)-Methylmalonyl-CoA. ATP + Propanoyl-CoA + HCO3- <=> ADP + Orthophosphate + (S)-Methylmalonyl-CoA (R01859, EC 6.4.1.3). Catalysed by acetyl-CoA/propionyl-CoA/long-chain acyl-CoA carboxylase, biotin carboxylase, biotin carboxyl carrier protein: C6361_12690; propionyl-CoA/long-chain acyl-CoA carboxylase carboxyl transferase subunit: C6361_35235.
- (S)-Methylmalonyl-CoA <=> (R)-Methylmalonyl-CoA. (R)-Methylmalonyl-CoA <=> (S)-Methylmalonyl-CoA (R02765, EC 5.1.99.1). Catalysed by methylmalonyl-CoA/ethylmalonyl-CoA epimerase: mce (C6361_20980).
- (R)-Methylmalonyl-CoA <=> Succinyl-CoA (R00833, EC 5.4.99.2). Catalysed by methylmalonyl-CoA mutase, N-terminal domain: C6361_12620.
- (Z)-But-2-ene-1,2,3-tricarboxylate <=> (2S,3R)-3-Hydroxybutane-1,2,3-tricarboxylate. (2S,3R)-3-Hydroxybutane-1,2,3-tricarboxylate <=> (Z)-But-2-ene-1,2,3-tricarboxylate + H2O (R04425, EC 4.2.1.99). Catalysed by aconitate hydratase A / 2-methylisocitrate dehydratase: acnA (C6361_24790).
- (2S,3R)-3-Hydroxybutane-1,2,3-tricarboxylate <=> Succinate. (2S,3R)-3-Hydroxybutane-1,2,3-tricarboxylate <=> Pyruvate + Succinate (R00409, EC 4.1.3.30). Catalysed by isocitrate/methylisocitrate lyase: C6361_22235.
- Propanoyl-CoA <=> Propionyladenylate. Propionyladenylate + CoA <=> AMP + Propanoyl-CoA (R00926, EC 6.2.1.1). Catalysed by acetyl-CoA synthetase: acs (C6361_19075).
- Propionyladenylate <=> Propanoate. ATP + Propanoate <=> Diphosphate + Propionyladenylate (R01354, EC 6.2.1.1). Catalysed by acetyl-CoA synthetase: acs.
- Propanoate <=> Propanoyl-CoA. ATP + Propanoate + CoA <=> ADP + Orthophosphate + Propanoyl-CoA (R00920, EC 6.2.1.13). Catalysed by acetate---CoA ligase (ADP-forming): C6361_21475.
- Propanoyl phosphate <=> Propanoyl-CoA. Propanoyl-CoA + Orthophosphate <=> Propanoyl phosphate + CoA (R00921, EC 2.3.1.8). Catalysed by phosphate acetyltransferase: C6361_34250.
- Thiamin diphosphate + 2-Oxobutanoate => 2-(alpha-Hydroxypropyl)thiamine diphosphate. 2-Oxobutanoate + Thiamin diphosphate <=> 2-(alpha-Hydroxypropyl)thiamine diphosphate + CO2 (R10996, EC 1.2.4.4). Catalysed by 2-oxoisovalerate dehydrogenase E1 component subunit alpha: pdhA (C6361_32640); 2-oxoisovalerate dehydrogenase E1 component subunit beta: C6361_32645; 2-oxoisovalerate dehydrogenase E1 component: C6361_33715.
- 2-(alpha-Hydroxypropyl)thiamine diphosphate + Enzyme N6-(lipoyl)lysine <=> Enzyme N6-(S-propyldihydrolipoyl)lysine + Thiamin diphosphate (R10997, EC 1.2.4.4). Catalysed by 2-oxoisovalerate dehydrogenase E1 component subunit alpha: pdhA; 2-oxoisovalerate dehydrogenase E1 component subunit beta: C6361_32645; 2-oxoisovalerate dehydrogenase E1 component: C6361_33715.
- Enzyme N6-(S-propyldihydrolipoyl)lysine => Enzyme N6-(dihydrolipoyl)lysine + Propanoyl-CoA. Propanoyl-CoA + Enzyme N6-(dihydrolipoyl)lysine <=> CoA + Enzyme N6-(S-propyldihydrolipoyl)lysine (R10998, EC 2.3.1.168). Catalysed by 2-oxoisovalerate dehydrogenase E2 component (dihydrolipoyl transacylase): C6361_32650.
- Enzyme N6-(dihydrolipoyl)lysine => Enzyme N6-(lipoyl)lysine. Enzyme N6-(dihydrolipoyl)lysine + NAD+ <=> Enzyme N6-(lipoyl)lysine + NADH + H+ (R07618, EC 1.8.1.4). Catalysed by dihydrolipoyl dehydrogenase: lpdA (C6361_35125).
- Propanoate <=> Propanoyl phosphate. ATP + Propanoate <=> ADP + Propanoyl phosphate (R01353, EC 2.7.2.1). Catalysed by acetate kinase: C6361_04970, C6361_34255.
- beta-Alanine <=> 3-Oxopropanoate. beta-Alanine + 2-Oxoglutarate <=> 3-Oxopropanoate + L-Glutamate (R00908, EC 2.6.1.19). Catalysed by 4-aminobutyrate aminotransferase: C6361_25080.
- Acetyl-CoA => Malonyl-CoA. ATP + Acetyl-CoA + HCO3- <=> ADP + Orthophosphate + Malonyl-CoA (R00742, EC 6.4.1.2). Catalysed by acetyl-CoA carboxylase, biotin carboxylase subunit: C6361_06755, C6361_09505, C6361_17410; acetyl-CoA carboxylase biotin carboxyl carrier protein: accB (C6361_06760), C6361_09510, C6361_14465; acetyl-CoA/propionyl-CoA/long-chain acyl-CoA carboxylase, biotin carboxylase, biotin carboxyl carrier protein: C6361_12690.
- (S)-Methylmalonate semialdehyde => Propanoyl-CoA. (S)-Methylmalonate semialdehyde + CoA + NAD+ <=> Propanoyl-CoA + CO2 + NADH + H+ (R00935, EC 1.2.1.27). Catalysed by malonate-semialdehyde dehydrogenase (acetylating) / methylmalonate-semialdehyde dehydrogenase: mmsA.
- Succinate <=> Succinyl-CoA. ATP + Succinate + CoA <=> ADP + Orthophosphate + Succinyl-CoA (R00405, EC 6.2.1.5). Catalysed by succinyl-CoA synthetase alpha subunit: C6361_09030, C6361_33170; succinyl-CoA synthetase beta subunit: C6361_09025, C6361_33165.

The pathway described above: Propanoate metabolism - Plantactinospora sp. BC1
KEGG pathway plab00640
Class: Metabolism > Carbohydrate metabolism
